Unassigned in Staphylococcus aureus M0871
Subsystem of AGORA2 Staphylococcus aureus M0871, a genome-scale metabolic model of Staphylococcus aureus M0871, version 2.01. It holds 5 reactions and 4 genes.

1. Propanoate:CoA ligase (AMP-forming) irreversible (r0318i)
   ATP + H+ + Propionate -> Propinol adenylate + Diphosphate  (cytosol)
   Genes: B465_RS11985

2. Propinol Adenylate:Coa Ligase (AMP-Forming) Ec:6.2.1.17 Ec:6.2.1.1 (r0220)
   Propinol adenylate + CoA <-> AMP + H+ + Propanoyl-CoA  (cytosol)
   Genes: B465_RS11985

3. ATP:(R)-Glycerate 3-Phosphotransferase Ec:2.7.1.31 (r0339)
   ATP + D-glycerate -> 3-Phospho-D-glycerate + ADP + H+  (cytosol)
   Genes: B465_RS07420 or B465_RS15705

4. Isocitrate:NADP+ Oxidoreductase (Decarboxylating) Ec:1.1.1.42 (r0422)
   Isocitrate + NADP+ <-> oxalatosuccinate(3-) + H+ + NADPH  (cytosol)
   Genes: B465_RS11795

5. Oxalosuccinate:NADP+ Oxidoreductase (Decarboxylating) Ec:1.1.1.42 (r0082)
   oxalatosuccinate(3-) + H+ -> 2-Oxoglutarate + CO2  (cytosol)
   Genes: B465_RS11795

Genes: B465_RS11795, B465_RS11985, B465_RS07420, B465_RS15705